Gut microbiome atlas model msp_1365: Aminobenzoate degradation
Organism: Megasphaera sp. UBA1696 (metagenomic species pangenome msp_1365)
6 reactions.
The model file names no subsystems; reactions are grouped by the subsystem or pathway that their identifiers have in BiGG, VMH, KEGG or MetaCyc, so a group may be only a fragment of its pathway.

1. Benzoyl phosphate phosphohydrolase, EC 3.6.1.7
   H2O + Benzoyl phosphate -> Phosphate + 2 H+ + Benzoate  (cytosol)

2. Nitrile aminohydrolase, EC 3.5.5.1
   2 H2O + Cyanobenzene <-> NH3 + Benzoate  (cytosol)

3. anthranilyl-CoA,NADH:oxygen oxidoreductase (de-aromatizing), EC 1.14.13.40
   2 NADH + O2 + 2 H+ + Anthranilyl-CoA -> H2O + 2 NAD + 2-Amino-5-oxo-cyclohex-1-enecarboxy-CoA  (cytosol)

4. anthranilyl-CoA,NADH:oxygen oxidoreductase (de-aromatizing), EC 1.14.13.40
   2 NADPH + O2 + 2 H+ + Anthranilyl-CoA -> H2O + 2 NADP + 2-Amino-5-oxo-cyclohex-1-enecarboxy-CoA  (cytosol)

5. NADPH:p-benzoquinone oxidoreductase, EC 1.6.5.6, 1.6.5.2
   NADPH + H+ + Chinone -> NADP + Quinol  (cytosol)

6. Acylamide aminohydrolase, EC 3.5.1.4
   H2O + Benzamide -> NH3 + Benzoate  (cytosol)